# Nucleotide metabolism - Macaca thibetana thibetana (Pere David's macaque)
KEGG pathway mthb01232
Organism: Macaca thibetana thibetana (Pere David's macaque) (Eukaryotes > Animals > Mammals > Primates)
Projected from a reference pathway through KEGG orthologs, so not all of it need apply to this organism.
Class: Pathway map

[Deoxyribonucleotide biosynthesis, ADP/GDP/CDP/UDP => dATP/dGTP/dCTP/dUTP (module M00053, complete in this genome)]
1. ADP => dADP. dADP + Thioredoxin disulfide + H2O <=> Thioredoxin + ADP (R02017, EC 1.17.4.1). Catalysed by ribonucleoside-diphosphate reductase subunit M1: RRM1 (126935035); ribonucleoside-diphosphate reductase subunit M2: RRM2 (126933789), RRM2B (126960886).
2. dADP <=> dATP. ATP + dADP <=> ADP + dATP (R01137, EC 2.7.4.6). Catalysed by nucleoside-diphosphate kinase: 126937475, 126939625, 126939627, NME3 (126944759), NME4 (126944879), NME6 (126948742), NME7 (126950762), 126953145; adenylate/nucleoside-diphosphate kinase: AK9 (126952359).
3. New starting compound: GDP => dGDP. dGDP + Thioredoxin disulfide + H2O <=> GDP + Thioredoxin (R02019, EC 1.17.4.1). Catalysed by ribonucleoside-diphosphate reductase subunit M1: RRM1; ribonucleoside-diphosphate reductase subunit M2: RRM2, RRM2B.
4. dGDP <=> dGTP. ATP + dGDP <=> ADP + dGTP (R01857, EC 2.7.4.6). Catalysed by nucleoside-diphosphate kinase: 126937475, 126939625, 126939627, NME3, NME4, NME6, NME7, 126953145; adenylate/nucleoside-diphosphate kinase: AK9.
5. New starting compound: CDP => dCDP. dCDP + Thioredoxin disulfide + H2O <=> Thioredoxin + CDP (R02024, EC 1.17.4.1). Catalysed by ribonucleoside-diphosphate reductase subunit M1: RRM1; ribonucleoside-diphosphate reductase subunit M2: RRM2, RRM2B.
6. dCDP <=> dCTP. ATP + dCDP <=> ADP + dCTP (R02326, EC 2.7.4.6). Catalysed by nucleoside-diphosphate kinase: 126937475, 126939625, 126939627, NME3, NME4, NME6, NME7, 126953145; adenylate/nucleoside-diphosphate kinase: AK9.
7. New starting compound: UDP <=> dUDP. dUDP + Thioredoxin disulfide + H2O <=> Thioredoxin + UDP (R02018, EC 1.17.4.1). Catalysed by ribonucleoside-diphosphate reductase subunit M1: RRM1; ribonucleoside-diphosphate reductase subunit M2: RRM2, RRM2B.
8. dUDP <=> dUTP. ATP + dUDP <=> ADP + dUTP (R02331, EC 2.7.4.6). Catalysed by nucleoside-diphosphate kinase: 126937475, 126939625, 126939627, NME3, NME4, NME6, NME7, 126953145; adenylate/nucleoside-diphosphate kinase: AK9.

[Adenine ribonucleotide degradation, AMP => Urate (module M00958, complete in this genome)]
1. AMP => IMP. AMP + H2O <=> IMP + Ammonia (R00181, EC 3.5.4.6). Catalysed by AMP deaminase: AMPD2 (126929361), AMPD1 (126930892), AMPD3 (126935646).
2. IMP => Inosine. IMP + H2O <=> Inosine + Orthophosphate (R01126, EC 3.1.3.5). Catalysed by 5'-nucleotidase: NT5DC4 (126933521), NT5C1B (126934188), NT5M (126938818), NT5C (126939262), NT5C1A (126960090), NT5C2 (126962748); 5'-nucleotidase: NT5E (126952950).
3. From the substrate of step 1: AMP => Adenosine. AMP + H2O <=> Adenosine + Orthophosphate (R00183, EC 3.1.3.5). Catalysed by 5'-nucleotidase: NT5DC4, NT5C1B, NT5M, NT5C, NT5C1A, NT5C2; 5'-nucleotidase: NT5E.
4. Adenosine => Inosine. Adenosine + H2O <=> Inosine + Ammonia (R01560, EC 3.5.4.4). Catalysed by adenosine deaminase: 126963117, ADA (126963840); purine-nucleoside/S-methyl-5'-thioadenosine phosphorylase / adenosine deaminase: LACC1 (126940372); adenosine deaminase CECR1: ADA2 (126929635).
5. Inosine <=> Hypoxanthine. Inosine + Orthophosphate <=> Hypoxanthine + alpha-D-Ribose 1-phosphate (R01863, EC 2.4.2.1). Catalysed by purine-nucleoside phosphorylase: 126946828, PNP (126958301); purine-nucleoside/S-methyl-5'-thioadenosine phosphorylase / adenosine deaminase: LACC1.
6. Hypoxanthine => Xanthine. Hypoxanthine + NAD+ + H2O <=> Xanthine + NADH + H+ (R01768, EC 1.17.1.4). Catalysed by xanthine dehydrogenase/oxidase: XDH (126933515). Alternatively: Hypoxanthine + Oxygen + H2O <=> Xanthine + Hydrogen peroxide (R01769, EC 1.17.3.2). Catalysed by xanthine dehydrogenase/oxidase: XDH.
7. Xanthine => Urate. Xanthine + NAD+ + H2O <=> Urate + NADH + H+ (R02103, EC 1.17.1.4). Catalysed by xanthine dehydrogenase/oxidase: XDH. Alternatively: Xanthine + H2O + Oxygen <=> Urate + Hydrogen peroxide (R02107, EC 1.17.3.2). Catalysed by xanthine dehydrogenase/oxidase: XDH.

[Pyrimidine deoxyribonucleotide biosynthesis, UDP => dTTP (module M00938, complete in this genome)]
1. UDP <=> dUDP. Reaction R02018 (RRM1, RRM2, RRM2B), as in step 7 of module M00053.
2. dUDP <=> dUTP. Reaction R02331 (126937475, 126939625, 126939627, NME3, NME4, NME6, NME7, 126953145, AK9), as in step 8 of module M00053.
3. dUTP => dUMP. dUTP + H2O <=> dUMP + Diphosphate (R02100, EC 3.6.1.23). Catalysed by dUTP diphosphatase: 126941797, DUT (126958705).
4. dUMP => dTMP. dUMP + 5,10-Methylenetetrahydrofolate <=> Dihydrofolate + dTMP (R02101, EC 2.1.1.45). Catalysed by thymidylate synthase: TYMS (126941296).
5. dTMP => dTDP. ATP + dTMP <=> ADP + dTDP (R02094, EC 2.7.4.9). Catalysed by dTMP kinase: DTYMK (126932795).
6. dTDP <=> dTTP. ATP + dTDP <=> ADP + dTTP (R02093, EC 2.7.4.6). Catalysed by nucleoside-diphosphate kinase: 126937475, 126939625, 126939627, NME3, NME4, NME6, NME7, 126953145; adenylate/nucleoside-diphosphate kinase: AK9.

[Adenine ribonucleotide biosynthesis, IMP => ADP,ATP (module M00049, complete in this genome)]
1. IMP => N6-(1,2-Dicarboxyethyl)-AMP. GTP + IMP + L-Aspartate <=> GDP + Orthophosphate + N6-(1,2-Dicarboxyethyl)-AMP (R01135, EC 6.3.4.4). Catalysed by adenylosuccinate synthase: ADSS2 (126951151), ADSS1 (126959417).
2. N6-(1,2-Dicarboxyethyl)-AMP => AMP. N6-(1,2-Dicarboxyethyl)-AMP <=> Fumarate + AMP (R01083, EC 4.3.2.2). Catalysed by adenylosuccinate lyase: ADSL (126963600).
3. AMP <=> ADP. ATP + AMP <=> 2 ADP (R00127, EC 2.7.4.3). Catalysed by adenylate kinase: AK4 (126936434), AK8 (126936983), AK1 (126937089), 126941135, 126942812, AK2 (126957996), AK7 (126959649), AK5 (126963108); adenylate kinase: AK6 (126956553); adenylate/nucleoside-diphosphate kinase: AK9. Alternatively: Nucleoside triphosphate + AMP <=> NDP + ADP (R00333, EC 2.7.4.10). Catalysed by nucleoside-triphosphate--adenylate kinase: AK3 (126937569).
4. ADP <=> ATP. ATP + NDP <=> ADP + Nucleoside triphosphate (R00331, EC 2.7.4.6). Catalysed by nucleoside-diphosphate kinase: 126937475, 126939625, 126939627, NME3, NME4, NME6, NME7, 126953145; adenylate/nucleoside-diphosphate kinase: AK9.

[Guanine ribonucleotide biosynthesis, IMP => GDP,GTP (module M00050, complete in this genome)]
1. IMP => Xanthosine 5'-phosphate. IMP + NAD+ + H2O <=> Xanthosine 5'-phosphate + NADH + H+ (R01130, EC 1.1.1.205). Catalysed by IMP dehydrogenase: 126945314, IMPDH2 (126948662), IMPDH1 (126949778).
2. Xanthosine 5'-phosphate => GMP. ATP + Xanthosine 5'-phosphate + Ammonia <=> AMP + Diphosphate + GMP (R01230, EC 6.3.5.2). Catalysed by GMP synthase (glutamine-hydrolysing): GMPS (126947519). Alternatively: ATP + Xanthosine 5'-phosphate + L-Glutamine + H2O <=> AMP + Diphosphate + GMP + L-Glutamate (R01231, EC 6.3.5.2). Catalysed by GMP synthase (glutamine-hydrolysing): GMPS.
3. GMP <=> GDP. ATP + GMP <=> ADP + GDP (R00332, EC 2.7.4.8). Catalysed by guanylate kinase: GUK1 (126936560).
4. GDP <=> GTP. ATP + GDP <=> ADP + GTP (R00330, EC 2.7.4.6). Catalysed by nucleoside-diphosphate kinase: 126937475, 126939625, 126939627, NME3, NME4, NME6, NME7, 126953145; adenylate/nucleoside-diphosphate kinase: AK9.

[Pyrimidine ribonucleotide biosynthesis, UMP => UDP/UTP,CDP/CTP (module M00052, complete in this genome)]
1. UMP <=> UDP. ATP + UMP <=> ADP + UDP (R00158, EC 2.7.4.14). Catalysed by UMP-CMP kinase: CMPK1 (126931210), 126960799; UMP-CMP kinase 2, mitochondrial: CMPK2 (126934172).
2. UDP <=> UTP. ATP + UDP <=> ADP + UTP (R00156, EC 2.7.4.6). Catalysed by nucleoside-diphosphate kinase: 126937475, 126939625, 126939627, NME3, NME4, NME6, NME7, 126953145; adenylate/nucleoside-diphosphate kinase: AK9.
3. UTP => CTP. ATP + UTP + Ammonia <=> ADP + Orthophosphate + CTP (R00571, EC 6.3.4.2). Catalysed by CTP synthase: CTPS2 (126946903), CTPS1 (126959508). Alternatively: ATP + UTP + L-Glutamine + H2O <=> ADP + Orthophosphate + CTP + L-Glutamate (R00573, EC 6.3.4.2). Catalysed by CTP synthase: CTPS2, CTPS1.
4. CTP <=> CDP. ATP + CDP <=> ADP + CTP (R00570, EC 2.7.4.6). Catalysed by nucleoside-diphosphate kinase: 126937475, 126939625, 126939627, NME3, NME4, NME6, NME7, 126953145; adenylate/nucleoside-diphosphate kinase: AK9.

[Guanine ribonucleotide degradation, GMP => Urate (module M00959, complete in this genome)]
1. GMP => Guanosine. GMP + H2O <=> Guanosine + Orthophosphate (R01227, EC 3.1.3.5). Catalysed by 5'-nucleotidase: NT5DC4, NT5C1B, NT5M, NT5C, NT5C1A, NT5C2; 5'-nucleotidase: NT5E.
2. Guanosine <=> Guanine. Guanosine + Orthophosphate <=> Guanine + alpha-D-Ribose 1-phosphate (R02147, EC 2.4.2.1). Catalysed by purine-nucleoside phosphorylase: 126946828, PNP; purine-nucleoside/S-methyl-5'-thioadenosine phosphorylase / adenosine deaminase: LACC1.
3. Guanine => Xanthine. Guanine + H2O <=> Xanthine + Ammonia (R01676, EC 3.5.4.3). Catalysed by guanine deaminase: GDA (126937463).
4. Xanthine => Urate. Reaction R02103 (XDH), as in step 7 of module M00958. Alternatively: Reaction R02107 (XDH), as in step 7 of module M00958.

[Further reactions]
- ADP => AMP. ADP + H2O <=> AMP + Orthophosphate (R00122, EC 3.6.1.5). Catalysed by apyrase: ENTPD8 (126936976), ENTPD3 (126948517).
- Adenine <=> AMP. AMP + Diphosphate <=> Adenine + 5-Phospho-alpha-D-ribose 1-diphosphate (R00190, EC 2.4.2.7). Catalysed by adenine phosphoribosyltransferase: APRT (126944345).
- Hypoxanthine => IMP. IMP + Diphosphate <=> Hypoxanthine + 5-Phospho-alpha-D-ribose 1-diphosphate (R01132, EC 2.4.2.8). Catalysed by hypoxanthine phosphoribosyltransferase: HPRT1 (126946697).
- GDP => GMP. GDP + H2O <=> GMP + Orthophosphate (R00328, EC 3.6.1.5, 3.6.1.6). Catalysed by apyrase: ENTPD8, ENTPD3; ectonucleoside triphosphate diphosphohydrolase 5/6: ENTPD6 (126929297), ENTPD5 (126959522); soluble calcium-activated nucleotidase 1: CANT1 (126939220); ectonucleoside triphosphate diphosphohydrolase 4: ENTPD4 (126961249).
- GMP => IMP. IMP + Ammonia + NADP+ <=> GMP + NADPH + H+ (R01134, EC 1.7.1.7). Catalysed by GMP reductase: GMPR (126952910), GMPR2 (126958813).
- Deoxyguanosine => dGMP. ATP + Deoxyguanosine <=> ADP + dGMP (R01967, EC 2.7.1.113). Catalysed by deoxycitidine/deoxyadenosine/deoxyguanosine kinase: DCK (126955144); deoxyguanosine kinase: DGUOK (126934062).
- dGMP => Deoxyguanosine. dGMP + H2O <=> Deoxyguanosine + Orthophosphate (R01968, EC 3.1.3.5, 3.1.3.89). Catalysed by 5'-nucleotidase: NT5DC4, NT5C1B, NT5M, NT5C, NT5C1A, NT5C2; 5'-deoxynucleotidase: HDDC2 (126953276); 5'-nucleotidase: NT5E.
- Deoxyguanosine <=> Guanine. Deoxyguanosine + Orthophosphate <=> Guanine + 2-Deoxy-D-ribose 1-phosphate (R01969, EC 2.4.2.1). Catalysed by purine-nucleoside phosphorylase: 126946828, PNP.
- Guanine => GMP. GMP + Diphosphate <=> Guanine + 5-Phospho-alpha-D-ribose 1-diphosphate (R01229, EC 2.4.2.8). Catalysed by hypoxanthine phosphoribosyltransferase: HPRT1.
- dGMP <=> dGDP. ATP + dGMP <=> ADP + dGDP (R02090, EC 2.7.4.8). Catalysed by guanylate kinase: GUK1.
- CDP => CMP. CDP + H2O <=> CMP + Orthophosphate (R00514, EC 3.6.1.5). Catalysed by apyrase: ENTPD8, ENTPD3.
- UMP => Uridine. UMP + H2O <=> Uridine + Orthophosphate (R00963, EC 3.1.3.5). Catalysed by 5'-nucleotidase: NT5DC4, NT5C1B, NT5M, NT5C, NT5C1A, NT5C2; 5'-nucleotidase: NT5E.
- Uridine => UMP. ATP + Uridine <=> ADP + UMP (R00964, EC 2.7.1.48). Catalysed by uridine kinase: UCKL1 (126929621), UCK1 (126937058), UCK2 (126941880).
- Uridine => UMP. GTP + Uridine <=> GDP + UMP (R00968, EC 2.7.1.48). Catalysed by uridine kinase: UCKL1, UCK1, UCK2.
- Uridine <=> Uracil. Uridine + Orthophosphate <=> Uracil + alpha-D-Ribose 1-phosphate (R01876, EC 2.4.2.3). Catalysed by uridine phosphorylase: UPP2 (126932042), UPP1 (126951453).
- CMP => Cytidine. CMP + H2O <=> Cytidine + Orthophosphate (R00511, EC 3.1.3.5, 3.1.3.91). Catalysed by 5'-nucleotidase: NT5DC4, NT5C1B, NT5M, NT5C, NT5C1A, NT5C2; 5'-nucleotidase: NT5E; 7-methylguanosine nucleotidase: NT5C3B (126938536), NT5C3A (126950101).
- Cytidine => CMP. ATP + Cytidine <=> ADP + CMP (R00513, EC 2.7.1.48). Catalysed by uridine kinase: UCKL1, UCK1, UCK2.
- CMP <=> CDP. ATP + CMP <=> ADP + CDP (R00512, EC 2.7.4.14). Catalysed by UMP-CMP kinase: CMPK1, 126960799; UMP-CMP kinase 2, mitochondrial: CMPK2.
- Cytidine => CMP. GTP + Cytidine <=> GDP + CMP (R00517, EC 2.7.1.48). Catalysed by uridine kinase: UCKL1, UCK1, UCK2.
- Cytidine => Uridine. Cytidine + H2O <=> Uridine + Ammonia (R01878, EC 3.5.4.5). Catalysed by cytidine deaminase: CDA (126956441).
- dCTP => dCMP. dCTP + H2O <=> dCMP + Diphosphate (R01668, EC 3.6.1.12). Catalysed by dCTP diphosphatase: DCTPP1 (126944255).
- dCMP => dUMP. dCMP + H2O <=> dUMP + Ammonia (R01663, EC 3.5.4.12). Catalysed by dCMP deaminase: DCTD (126955687).
- dUMP => dUDP. ATP + dUMP <=> ADP + dUDP (R02098, EC 2.7.4.9). Catalysed by dTMP kinase: DTYMK.
- dUMP => Deoxyuridine. dUMP + H2O <=> Deoxyuridine + Orthophosphate (R02102, EC 3.1.3.5, 3.1.3.89). Catalysed by 5'-nucleotidase: NT5DC4, NT5C1B, NT5M, NT5C, NT5C1A, NT5C2; 5'-deoxynucleotidase: HDDC2; 5'-nucleotidase: NT5E.
- Deoxyuridine => dUMP. ATP + Deoxyuridine <=> ADP + dUMP (R02099, EC 2.7.1.21). Catalysed by thymidine kinase: TK1 (126939270), TK2 (126945023).
- dCMP => Deoxycytidine. dCMP + H2O <=> Deoxycytidine + Orthophosphate (R01664, EC 3.1.3.5, 3.1.3.89). Catalysed by 5'-nucleotidase: NT5DC4, NT5C1B, NT5M, NT5C, NT5C1A, NT5C2; 5'-deoxynucleotidase: HDDC2; 5'-nucleotidase: NT5E.
- Deoxycytidine => dCMP. ATP + Deoxycytidine <=> ADP + dCMP (R01666, EC 2.7.1.74). Catalysed by deoxycitidine/deoxyadenosine/deoxyguanosine kinase: DCK.
- dCMP <=> dCDP. ATP + dCMP <=> ADP + dCDP (R01665, EC 2.7.4.14). Catalysed by UMP-CMP kinase: CMPK1, 126960799; UMP-CMP kinase 2, mitochondrial: CMPK2.
- Deoxycytidine => Deoxyuridine. Deoxycytidine + H2O <=> Deoxyuridine + Ammonia (R02485, EC 3.5.4.5). Catalysed by cytidine deaminase: CDA.
- dTMP => Thymidine. dTMP + H2O <=> Thymidine + Orthophosphate (R01569, EC 3.1.3.5, 3.1.3.89). Catalysed by 5'-nucleotidase: NT5DC4, NT5C1B, NT5M, NT5C, NT5C1A, NT5C2; 5'-deoxynucleotidase: HDDC2; 5'-nucleotidase: NT5E.
- Thymidine => dTMP. ATP + Thymidine <=> ADP + dTMP (R01567, EC 2.7.1.21). Catalysed by thymidine kinase: TK1, TK2.
- Thymidine <=> Thymine. Thymidine + Orthophosphate <=> Thymine + 2-Deoxy-D-ribose 1-phosphate (R01570, EC 2.4.2.4). Catalysed by thymidine phosphorylase: TYMP (126929443).
- dTDP => dTMP. dTDP + H2O <=> dTMP + Orthophosphate (R02092, EC 3.6.1.5). Catalysed by apyrase: ENTPD8, ENTPD3.
- dTTP => dTDP. dTTP + H2O <=> dTDP + Orthophosphate (R02095, EC 3.6.1.5). Catalysed by apyrase: ENTPD8, ENTPD3.
- dTTP => dTMP. dTTP + H2O <=> dTMP + Diphosphate (R11323, EC 3.6.1.9, 3.6.1.-). Catalysed by ectonucleotide pyrophosphatase/phosphodiesterase family member 1/3: ENPP1 (126952044), ENPP3 (126952045); putative bifunctional nucleoside triphosphate pyrophosphatase / methyltransferase: 126946848, 126947136.
- Adenosine <=> AMP. ATP + Adenosine <=> ADP + AMP (R00185, EC 2.7.1.20). Catalysed by adenosine kinase: ADK (126962443).
- Adenosine <=> Adenine. Adenosine + Orthophosphate <=> Adenine + alpha-D-Ribose 1-phosphate (R01561, EC 2.4.2.1). Catalysed by purine-nucleoside phosphorylase: 126946828, PNP; purine-nucleoside/S-methyl-5'-thioadenosine phosphorylase / adenosine deaminase: LACC1.
- Xanthine => Xanthosine 5'-phosphate. Xanthosine 5'-phosphate + Diphosphate <=> Xanthine + 5-Phospho-alpha-D-ribose 1-diphosphate (R02142, EC 2.4.2.8). Catalysed by hypoxanthine phosphoribosyltransferase: HPRT1.
- Xanthosine 5'-phosphate => Xanthosine. Xanthosine 5'-phosphate + H2O <=> Xanthosine + Orthophosphate (R02719, EC 3.1.3.5). Catalysed by 5'-nucleotidase: NT5DC4, NT5C1B, NT5M, NT5C, NT5C1A, NT5C2; 5'-nucleotidase: NT5E.
- Xanthosine <=> Xanthine. Xanthosine + Orthophosphate <=> Xanthine + alpha-D-Ribose 1-phosphate (R02297, EC 2.4.2.1). Catalysed by purine-nucleoside phosphorylase: 126946828, PNP.
- ATP => ADP. ATP + H2O <=> ADP + Orthophosphate (R00086, EC 3.6.1.15, 3.6.1.5, 3.6.1.-). Catalysed by adenosinetriphosphatase: ENTPD2 (126936977); apyrase: ENTPD8, ENTPD3; nucleoside-triphosphatase: NTPCR (126942565).
- ATP => AMP. ATP + H2O <=> AMP + Diphosphate (R00087, EC 3.6.1.9). Catalysed by ectonucleotide pyrophosphatase/phosphodiesterase family member 1/3: ENPP1, ENPP3.
- GTP => GDP. GTP + H2O <=> GDP + Orthophosphate (R00335, EC 3.6.1.5). Catalysed by apyrase: ENTPD8, ENTPD3.
- GTP => GMP. GTP + H2O <=> GMP + Diphosphate (R00426, EC 3.6.1.9). Catalysed by ectonucleotide pyrophosphatase/phosphodiesterase family member 1/3: ENPP1, ENPP3.
- UTP => UDP. UTP + H2O <=> UDP + Orthophosphate (R00159, EC 3.6.1.5). Catalysed by apyrase: ENTPD8, ENTPD3.
- UTP => UMP. UTP + H2O <=> UMP + Diphosphate (R00662, EC 3.6.1.9, 3.6.1.-). Catalysed by ectonucleotide pyrophosphatase/phosphodiesterase family member 1/3: ENPP1, ENPP3; putative bifunctional nucleoside triphosphate pyrophosphatase / methyltransferase: 126946848, 126947136.
- CTP => CMP. CTP + H2O <=> CMP + Diphosphate (R00515, EC 3.6.1.9, 3.6.1.-). Catalysed by ectonucleotide pyrophosphatase/phosphodiesterase family member 1/3: ENPP1, ENPP3; putative bifunctional nucleoside triphosphate pyrophosphatase / methyltransferase: 126946848, 126947136.
- CTP => CDP. CTP + H2O <=> CDP + Orthophosphate (R00569, EC 3.6.1.5). Catalysed by apyrase: ENTPD8, ENTPD3.
- XTP => Xanthosine 5'-phosphate. XTP + H2O <=> Xanthosine 5'-phosphate + Diphosphate (R02720, EC 3.6.1.66). Catalysed by XTP/dITP diphosphohydrolase: ITPA (126929409).
- dIDP <=> dITP. ATP + dIDP <=> ADP + dITP (R03530, EC 2.7.4.6). Catalysed by nucleoside-diphosphate kinase: 126937475, 126939625, 126939627, NME3, NME4, NME6, NME7, 126953145; adenylate/nucleoside-diphosphate kinase: AK9.
- dITP => 2'-Deoxyinosine 5'-phosphate. dITP + H2O <=> 2'-Deoxyinosine 5'-phosphate + Diphosphate (R03531, EC 3.6.1.66). Catalysed by XTP/dITP diphosphohydrolase: ITPA.
- 2'-Deoxyinosine 5'-phosphate => Deoxyinosine. 2'-Deoxyinosine 5'-phosphate + H2O <=> Deoxyinosine + Orthophosphate (R12958, EC 3.1.3.5, 3.1.3.89). Catalysed by 5'-nucleotidase: NT5DC4, NT5C1B, NT5M, NT5C, NT5C1A, NT5C2; 5'-deoxynucleotidase: HDDC2; 5'-nucleotidase: NT5E.
- Deoxyinosine <=> Hypoxanthine. Deoxyinosine + Orthophosphate <=> Hypoxanthine + 2-Deoxy-D-ribose 1-phosphate (R02748, EC 2.4.2.1). Catalysed by purine-nucleoside phosphorylase: 126946828, PNP.
- dIDP => 2'-Deoxyinosine 5'-phosphate. dIDP + H2O <=> 2'-Deoxyinosine 5'-phosphate + Orthophosphate (R10235, EC 3.6.1.64). Catalysed by U8 snoRNA-decapping enzyme: 126947206, NUDT16 (126947217).
- ITP => IDP. ITP + H2O <=> IDP + Orthophosphate (R00719, EC 3.6.1.5). Catalysed by apyrase: ENTPD8, ENTPD3.
- IDP <=> ITP. ATP + IDP <=> ADP + ITP (R00722, EC 2.7.4.6). Catalysed by nucleoside-diphosphate kinase: 126937475, 126939625, 126939627, NME3, NME4, NME6, NME7, 126953145; adenylate/nucleoside-diphosphate kinase: AK9.
- IDP => IMP. IDP + H2O <=> IMP + Orthophosphate (R00961, EC 3.6.1.5, 3.6.1.6, 3.6.1.64). Catalysed by apyrase: ENTPD8, ENTPD3; ectonucleoside triphosphate diphosphohydrolase 5/6: ENTPD6, ENTPD5; soluble calcium-activated nucleotidase 1: CANT1; ectonucleoside triphosphate diphosphohydrolase 4: ENTPD4; U8 snoRNA-decapping enzyme: 126947206, NUDT16.
- dAMP <=> dADP. ATP + dAMP <=> ADP + dADP (R01547, EC 2.7.4.3). Catalysed by adenylate kinase: AK4, AK8, AK1, 126941135, 126942812, AK2, AK7, AK5; adenylate kinase: AK6; adenylate/nucleoside-diphosphate kinase: AK9.
- dAMP => Deoxyadenosine. dAMP + H2O <=> Deoxyadenosine + Orthophosphate (R02088, EC 3.1.3.5, 3.1.3.89). Catalysed by 5'-nucleotidase: NT5DC4, NT5C1B, NT5M, NT5C, NT5C1A, NT5C2; 5'-deoxynucleotidase: HDDC2; 5'-nucleotidase: NT5E.
- Deoxyadenosine => dAMP. ATP + Deoxyadenosine <=> ADP + dAMP (R02089, EC 2.7.1.76). Catalysed by deoxycitidine/deoxyadenosine/deoxyguanosine kinase: DCK.
- Deoxyadenosine => Deoxyinosine. Deoxyadenosine + H2O <=> Deoxyinosine + Ammonia (R02556, EC 3.5.4.4). Catalysed by adenosine deaminase: 126963117, ADA; adenosine deaminase CECR1: ADA2.
- Deoxyadenosine <=> Adenine. Deoxyadenosine + Orthophosphate <=> Adenine + 2-Deoxy-D-ribose 1-phosphate (R02557, EC 2.4.2.1). Catalysed by purine-nucleoside phosphorylase: 126946828, PNP.

[Modules complete in this genome]
- Adenine ribonucleotide biosynthesis, IMP => ADP,ATP (M00049)
- Guanine ribonucleotide biosynthesis, IMP => GDP,GTP (M00050)
- Pyrimidine ribonucleotide biosynthesis, UMP => UDP/UTP,CDP/CTP (M00052)
- Deoxyribonucleotide biosynthesis, ADP/GDP/CDP/UDP => dATP/dGTP/dCTP/dUTP (M00053)
- Pyrimidine deoxyribonucleotide biosynthesis, UDP => dTTP (M00938)
- Guanine ribonucleotide degradation, GMP => Urate (M00959)
- Adenine ribonucleotide degradation, AMP => Urate (M00958)
